Pathway: Biosynthesis of cofactors - Agelaius tricolor (tricolored blackbird)
KEGG pathway atrc01240
Organism: Agelaius tricolor (tricolored blackbird) (Eukaryotes > Animals > Birds > Passeriformes)
Derived from the reference map by orthology, which does not show that the pathway is active here.
Only part of this genome's gene assignments is listed here.
Class: Pathway map

Heme biosynthesis, animals and fungi, glycine => heme (module M00868, complete in this genome)
Step 1: Glycine => 5-Aminolevulinate. Succinyl-CoA + Glycine <=> 5-Aminolevulinate + CoA + CO2 (R00830, EC 2.3.1.37). Catalysed by 5-aminolevulinate synthase: 139586875, ALAS1 (139595970).
Step 2: 5-Aminolevulinate => Porphobilinogen. 2 5-Aminolevulinate <=> Porphobilinogen + 2 H2O (R00036, EC 4.2.1.24). Catalysed by porphobilinogen synthase: ALAD (139603154).
Step 3: Porphobilinogen => Hydroxymethylbilane. 4 Porphobilinogen + H2O <=> Hydroxymethylbilane + 4 Ammonia (R00084, EC 2.5.1.61). Catalysed by hydroxymethylbilane synthase: HMBS (139600870).
Step 4: Hydroxymethylbilane => Uroporphyrinogen III. Hydroxymethylbilane <=> Uroporphyrinogen III + H2O (R03165, EC 4.2.1.75). Catalysed by uroporphyrinogen-III synthase: UROS (139599077).
Step 5: Uroporphyrinogen III => Coproporphyrinogen III. Uroporphyrinogen III <=> Coproporphyrinogen III + 4 CO2 (R03197, EC 4.1.1.37). Catalysed by uroporphyrinogen decarboxylase: UROD (139594449).
Step 6: Coproporphyrinogen III => Protoporphyrinogen IX. Coproporphyrinogen III + Oxygen <=> Protoporphyrinogen IX + 2 CO2 + 2 H2O (R03220, EC 1.3.3.3). Catalysed by coproporphyrinogen III oxidase: CPOX (139592956).
Step 7: Protoporphyrinogen IX => Protoporphyrin. Protoporphyrinogen IX + 3 Oxygen <=> Protoporphyrin + 3 Hydrogen peroxide (R03222, EC 1.3.3.4). Catalysed by protoporphyrinogen/coproporphyrinogen III oxidase: PPOX (139584935).
Step 8: Protoporphyrin => Heme. Protoporphyrin + Fe2+ <=> Heme + 2 H+ (R00310, EC 4.98.1.1). Catalysed by protoporphyrin/coproporphyrin ferrochelatase: FECH (139585759).

NAD biosynthesis, tryptophan => quinolinate => NAD (module M00912, complete in this genome)
Step 1: L-Tryptophan => L-Formylkynurenine. L-Tryptophan + Oxygen <=> L-Formylkynurenine (R00678, EC 1.13.11.11, 1.13.11.52). Catalysed by tryptophan 2,3-dioxygenase: TDO2 (139592292); indoleamine 2,3-dioxygenase: 139603813.
Step 2: L-Formylkynurenine => L-Kynurenine. L-Formylkynurenine + H2O <=> Formate + L-Kynurenine (R01959, EC 3.5.1.9). Catalysed by arylformamidase: AFMID (139601969).
Step 3: L-Kynurenine => 3-Hydroxy-L-kynurenine. L-Kynurenine + Oxygen + NADPH + H+ <=> 3-Hydroxy-L-kynurenine + NADP+ + H2O (R01960, EC 1.14.13.9). Catalysed by kynurenine 3-monooxygenase: KMO (139593452).
Step 4: 3-Hydroxy-L-kynurenine => 3-Hydroxyanthranilate. 3-Hydroxy-L-kynurenine + H2O <=> 3-Hydroxyanthranilate + L-Alanine (R02668, EC 3.7.1.3). Catalysed by kynureninase: KYNU (139593925).
Step 5: 3-Hydroxyanthranilate => 2-Amino-3-carboxymuconate semialdehyde. 3-Hydroxyanthranilate + Oxygen <=> 2-Amino-3-carboxymuconate semialdehyde (R02665, EC 1.13.11.6). Catalysed by 3-hydroxyanthranilate 3,4-dioxygenase: HAAO (139590089).
Step 6: 2-Amino-3-carboxymuconate semialdehyde => Quinolinate. Quinolinate + H2O <=> 2-Amino-3-carboxymuconate semialdehyde (R04293). Non-enzymatic.
Step 7: Quinolinate => Nicotinate D-ribonucleotide. Nicotinate D-ribonucleotide + Diphosphate + CO2 <=> Quinolinate + 5-Phospho-alpha-D-ribose 1-diphosphate (R03348, EC 2.4.2.19). Catalysed by nicotinate-nucleotide pyrophosphorylase (carboxylating): 139586898.
Step 8: Nicotinate D-ribonucleotide => Deamino-NAD+. ATP + Nicotinate D-ribonucleotide <=> Diphosphate + Deamino-NAD+ (R03005, EC 2.7.7.1, 2.7.7.18). Catalysed by nicotinamide mononucleotide adenylyltransferase: NMNAT2 (139594207), NMNAT3 (139594762), NMNAT1 (139600813).
Step 9: Deamino-NAD+ => NAD+. ATP + Deamino-NAD+ + L-Glutamine + H2O <=> AMP + Diphosphate + NAD+ + L-Glutamate (R00257, EC 6.3.5.1). Catalysed by NAD+ synthase (glutamine-hydrolysing): NADSYN1 (139585501).

Ubiquinone biosynthesis, eukaryotes, 4-hydroxybenzoate + polyprenyl-PP => ubiquinone (module M00128, complete in this genome)
Step 1: 4-Hydroxybenzoate + all-trans-Polyprenyl diphosphate => 4-Hydroxy-3-polyprenylbenzoate. all-trans-Polyprenyl diphosphate + 4-Hydroxybenzoate <=> 4-Hydroxy-3-polyprenylbenzoate + Diphosphate (R05000, EC 2.5.1.39). Catalysed by 4-hydroxybenzoate polyprenyltransferase: COQ2 (139592067).
Step 2: 4-Hydroxy-3-polyprenylbenzoate => 3,4-Dihydroxy-5-polyprenylbenzoate. 4-Hydroxy-3-polyprenylbenzoate + 2 Reduced [2Fe-2S] ferredoxin + Oxygen + 2 H+ <=> 3,4-Dihydroxy-5-polyprenylbenzoate + 2 Oxidized [2Fe-2S] ferredoxin + H2O (R08770, EC 1.14.15.45). Catalysed by 4-hydroxy-3-polyprenylbenzoate 5-hydroxylase / 2-methoxy-6-polyprenylphenol 4-hydroxylase: COQ6 (139589937).
Step 3: 3,4-Dihydroxy-5-polyprenylbenzoate => 3-Methoxy-4-hydroxy-5-polyprenylbenzoate. 3,4-Dihydroxy-5-polyprenylbenzoate + S-Adenosyl-L-methionine <=> 3-Methoxy-4-hydroxy-5-polyprenylbenzoate + S-Adenosyl-L-homocysteine (R08771, EC 2.1.1.114). Catalysed by polyprenyldihydroxybenzoate methyltransferase / 3-demethylubiquinol 3-O-methyltransferase: COQ3 (139599254).
Step 4: 3-Methoxy-4-hydroxy-5-polyprenylbenzoate => 2-Polyprenyl-6-methoxyphenol. 3-Methoxy-4-hydroxy-5-polyprenylbenzoate <=> 2-Polyprenyl-6-methoxyphenol + CO2 (R08772, EC 4.1.1.130). Catalysed by 4-hydroxy-3-methoxy-5-polyprenylbenzoate decarboxylase: COQ4 (139603370).
Step 5: 2-Polyprenyl-6-methoxyphenol => 2-Methoxy-6-all-trans-polyprenyl-1,4-benzoquinol. 2-Polyprenyl-6-methoxyphenol + 2 Reduced [2Fe-2S] ferredoxin + Oxygen + 2 H+ <=> 2-Methoxy-6-all-trans-polyprenyl-1,4-benzoquinol + 2 Oxidized [2Fe-2S] ferredoxin + H2O (R13426, EC 1.14.15.46). Catalysed by 4-hydroxy-3-polyprenylbenzoate 5-hydroxylase / 2-methoxy-6-polyprenylphenol 4-hydroxylase: COQ6.
Step 6: 2-Methoxy-6-all-trans-polyprenyl-1,4-benzoquinol => 5-Methoxy-2-methyl-3-(all-trans-polyprenyl)benzene-1,4-diol. S-Adenosyl-L-methionine + 2-Methoxy-6-all-trans-polyprenyl-1,4-benzoquinol <=> S-Adenosyl-L-homocysteine + 5-Methoxy-2-methyl-3-(all-trans-polyprenyl)benzene-1,4-diol (R09737, EC 2.1.1.201). Catalysed by 2-methoxy-6-polyprenyl-1,4-benzoquinol methylase: COQ5 (139598758).
Step 7: 5-Methoxy-2-methyl-3-(all-trans-polyprenyl)benzene-1,4-diol => 2-Polyprenyl-3-methyl-6-methoxy-1,4-benzoquinone. Reaction R13456.
Step 8: 2-Polyprenyl-3-methyl-6-methoxy-1,4-benzoquinone => 2-Polyprenyl-3-methyl-5-hydroxy-6-methoxy-1,4-benzoquinone. 2-Polyprenyl-3-methyl-6-methoxy-1,4-benzoquinone + NADH + Oxygen <=> 2-Polyprenyl-3-methyl-5-hydroxy-6-methoxy-1,4-benzoquinone + NAD+ + H2O (R13408, EC 1.14.13.253). Catalysed by 3-demethoxyubiquinone 3-hydroxylase (NADH): COQ7 (139598149).
Step 9: 2-Polyprenyl-3-methyl-5-hydroxy-6-methoxy-1,4-benzoquinone => Ubiquinone. 2-Polyprenyl-3-methyl-5-hydroxy-6-methoxy-1,4-benzoquinone + S-Adenosyl-L-methionine <=> Ubiquinone + S-Adenosyl-L-homocysteine (R08781, EC 2.1.1.64). Catalysed by polyprenyldihydroxybenzoate methyltransferase / 3-demethylubiquinol 3-O-methyltransferase: COQ3.

Ascorbate biosynthesis, animals, glucose-1P => ascorbate (module M00129, complete in this genome)
Step 1: D-Glucose 1-phosphate => UDP-glucose. UTP + D-Glucose 1-phosphate <=> Diphosphate + UDP-glucose (R00289, EC 2.7.7.9). Catalysed by UTP--glucose-1-phosphate uridylyltransferase: UGP2 (139588859).
Step 2: UDP-glucose => UDP-glucuronate. UDP-glucose + H2O + 2 NAD+ <=> UDP-glucuronate + 2 NADH + 2 H+ (R00286, EC 1.1.1.22). Catalysed by UDPglucose 6-dehydrogenase: UGDH (139592512).
Step 3: UDP-glucuronate => beta-D-Glucuronoside. UDP-glucuronate + ROH <=> UDP + beta-D-Glucuronoside (R01383, EC 2.4.1.17). Catalysed by glucuronosyltransferase: 139585362, 139585368, 139585370, 139585374, 139585375.
Step 4: beta-D-Glucuronoside => D-Glucuronate. H2O + beta-D-Glucuronoside <=> D-Glucuronate + Alcohol (R01478, EC 3.2.1.31). Catalysed by beta-glucuronidase: GUSB (139600135).
Step 5: D-Glucuronate => L-Gulonate. L-Gulonate + NADP+ <=> D-Glucuronate + NADPH + H+ (R01481, EC 1.1.1.2). Catalysed by alcohol dehydrogenase (NADP+): AKR1A1 (139594460).
Step 6: L-Gulonate => L-Gulono-1,4-lactone. L-Gulono-1,4-lactone + H2O <=> L-Gulonate (R02933, EC 3.1.1.17). Catalysed by gluconolactonase: 139585475.
Step 7: L-Gulono-1,4-lactone => Ascorbate. L-Gulono-1,4-lactone + Oxygen <=> L-xylo-Hexulonolactone + Hydrogen peroxide (R03184, EC 1.1.3.8). Catalysed by L-gulonolactone oxidase: 139584903. Then: Ascorbate <=> L-xylo-Hexulonolactone (R00647). Non-enzymatic. Alternatively: L-Gulono-1,4-lactone + Oxygen <=> Ascorbate + Hydrogen peroxide (R10053, EC 1.1.3.8). Catalysed by L-gulonolactone oxidase: 139584903.

Adenine ribonucleotide biosynthesis, IMP => ADP,ATP (module M00049, complete in this genome)
Step 1: IMP => N6-(1,2-Dicarboxyethyl)-AMP. GTP + IMP + L-Aspartate <=> GDP + Orthophosphate + N6-(1,2-Dicarboxyethyl)-AMP (R01135, EC 6.3.4.4). Catalysed by adenylosuccinate synthase: ADSS1 (139589720), ADSS2 (139591005).
Step 2: N6-(1,2-Dicarboxyethyl)-AMP => AMP. N6-(1,2-Dicarboxyethyl)-AMP <=> Fumarate + AMP (R01083, EC 4.3.2.2). Catalysed by adenylosuccinate lyase: ADSL (139588052).
Step 3: AMP => ADP. ATP + AMP <=> 2 ADP (R00127, EC 2.7.4.3). Catalysed by adenylate kinase: AK7 (139589799), AK5 (139594402), AK4 (139594585), AK2 (139602974), AK1 (139603348), AK8 (139603449); adenylate kinase: AK6 (139604088); adenylate/nucleoside-diphosphate kinase: AK9 (139595538). Alternatively: Nucleoside triphosphate + AMP <=> NDP + ADP (R00333, EC 2.7.4.10). Catalysed by nucleoside-triphosphate--adenylate kinase: AK3 (139589055).
Step 4: ADP => ATP. ATP + NDP <=> ADP + Nucleoside triphosphate (R00331, EC 2.7.4.6). Catalysed by adenylate/nucleoside-diphosphate kinase: AK9.

Pyrimidine ribonucleotide biosynthesis, UMP => UDP/UTP,CDP/CTP (module M00052, complete in this genome)
Step 1: UMP <=> UDP. ATP + UMP <=> ADP + UDP (R00158, EC 2.7.4.14). Catalysed by UMP-CMP kinase: CMPK1 (139594488).
Step 2: UDP <=> UTP. ATP + UDP <=> ADP + UTP (R00156, EC 2.7.4.6). Catalysed by adenylate/nucleoside-diphosphate kinase: AK9.
Step 3: UTP => CTP. ATP + UTP + Ammonia <=> ADP + Orthophosphate + CTP (R00571, EC 6.3.4.2). Catalysed by CTP synthase: CTPS2 (139591644), CTPS1 (139603031). Alternatively: ATP + UTP + L-Glutamine + H2O <=> ADP + Orthophosphate + CTP + L-Glutamate (R00573, EC 6.3.4.2). Catalysed by CTP synthase: CTPS2, CTPS1.
Step 4: CTP <=> CDP. ATP + CDP <=> ADP + CTP (R00570, EC 2.7.4.6). Catalysed by adenylate/nucleoside-diphosphate kinase: AK9.

C1-unit interconversion, eukaryotes (module M00141, complete in this genome)
Step 1: Tetrahydrofolate => 5,10-Methylenetetrahydrofolate. 5,10-Methylenetetrahydrofolate + Glycine + H2O <=> Tetrahydrofolate + L-Serine (R00945, EC 2.1.2.1). Catalysed by glycine hydroxymethyltransferase: SHMT1 (139597991), SHMT2 (139604809).
Step 2: 5,10-Methylenetetrahydrofolate <=> 5,10-Methenyltetrahydrofolate. 5,10-Methylenetetrahydrofolate + NADP+ <=> 5,10-Methenyltetrahydrofolate + NADPH (R01220, EC 1.5.1.5). Catalysed by methylenetetrahydrofolate dehydrogenase (NADP+) / methenyltetrahydrofolate cyclohydrolase / formyltetrahydrofolate synthetase: MTHFD1 (139589697). Alternatively: 5,10-Methylenetetrahydrofolate + NAD+ <=> 5,10-Methenyltetrahydrofolate + NADH (R01218, EC 1.5.1.15). Catalysed by methylenetetrahydrofolate dehydrogenase(NAD+) / 5,10-methenyltetrahydrofolate cyclohydrolase: MTHFD2 (139585168), 139592038.
Step 3: 5,10-Methenyltetrahydrofolate <=> 10-Formyltetrahydrofolate. 5,10-Methenyltetrahydrofolate + H2O <=> 10-Formyltetrahydrofolate + H+ (R01655, EC 3.5.4.9). Catalysed by methylenetetrahydrofolate dehydrogenase (NADP+) / methenyltetrahydrofolate cyclohydrolase / formyltetrahydrofolate synthetase: MTHFD1; methylenetetrahydrofolate dehydrogenase(NAD+) / 5,10-methenyltetrahydrofolate cyclohydrolase: MTHFD2, 139592038.
Step 4: 10-Formyltetrahydrofolate => Tetrahydrofolate. Tetrahydrofolate + Formate + ATP <=> ADP + Orthophosphate + 10-Formyltetrahydrofolate (R00943, EC 6.3.4.3). Catalysed by methylenetetrahydrofolate dehydrogenase (NADP+) / methenyltetrahydrofolate cyclohydrolase / formyltetrahydrofolate synthetase: MTHFD1; monofunctional C1-tetrahydrofolate synthase, mitochondrial: MTHFD1L (139594048).

Coenzyme A biosynthesis, pantothenate => CoA (module M00120, complete in this genome)
Step 1: Pantothenate => D-4'-Phosphopantothenate. ATP + Pantothenate <=> ADP + D-4'-Phosphopantothenate (R03018, EC 2.7.1.33). Catalysed by type II pantothenate kinase: PANK1 (139595611), PANK3 (139597616), PANK2 (139599813).
Step 2: D-4'-Phosphopantothenate => (R)-4'-Phosphopantothenoyl-L-cysteine. ATP + D-4'-Phosphopantothenate + L-Cysteine <=> AMP + Diphosphate + (R)-4'-Phosphopantothenoyl-L-cysteine (R04230, EC 6.3.2.51). Catalysed by phosphopantothenate---cysteine ligase (ATP): PPCS (139600642).
Step 3: (R)-4'-Phosphopantothenoyl-L-cysteine => Pantetheine 4'-phosphate. (R)-4'-Phosphopantothenoyl-L-cysteine <=> Pantetheine 4'-phosphate + CO2 (R03269, EC 4.1.1.36). Catalysed by phosphopantothenoylcysteine decarboxylase: PPCDC (139596988).
Step 4: Pantetheine 4'-phosphate => Dephospho-CoA. ATP + Pantetheine 4'-phosphate <=> Diphosphate + Dephospho-CoA (R03035, EC 2.7.7.3). Catalysed by phosphopantetheine adenylyltransferase / dephospho-CoA kinase: COASY (139601729).
Step 5: Dephospho-CoA => CoA. ATP + Dephospho-CoA <=> ADP + CoA (R00130, EC 2.7.1.24). Catalysed by phosphopantetheine adenylyltransferase / dephospho-CoA kinase: COASY.

Molybdenum cofactor biosynthesis, GTP => molybdenum cofactor (module M00880, complete in this genome)
Step 1: GTP => (8S)-3',8-Cyclo-7,8-dihydroguanosine 5'-triphosphate. GTP + S-Adenosyl-L-methionine + Reduced acceptor <=> (8S)-3',8-Cyclo-7,8-dihydroguanosine 5'-triphosphate + 5'-Deoxyadenosine + L-Methionine + Acceptor (R09394, EC 4.1.99.22). Catalysed by GTP 3',8-cyclase / cyclic pyranopterin monophosphate synthase: MOCS1 (139590487).
Step 2: (8S)-3',8-Cyclo-7,8-dihydroguanosine 5'-triphosphate => Precursor Z. (8S)-3',8-Cyclo-7,8-dihydroguanosine 5'-triphosphate + H2O <=> Precursor Z + Diphosphate (R11372, EC 4.6.1.17). Catalysed by GTP 3',8-cyclase / cyclic pyranopterin monophosphate synthase: MOCS1.
Step 3: Precursor Z => Molybdopterin. Precursor Z + 2 Thiocarboxy-[sulfur-carrier protein] <=> Molybdopterin + 2 Sulfur-carrier protein (R09395, EC 2.8.1.12). Catalysed by molybdopterin synthase catalytic subunit: 139589221.
Step 4: Molybdopterin => Adenylated molybdopterin. ATP + Molybdopterin <=> Diphosphate + Adenylated molybdopterin (R09726, EC 2.7.7.75). Catalysed by gephyrin: GPHN (139590042).
Step 5: Adenylated molybdopterin => Molybdoenzyme molybdenum cofactor. Adenylated molybdopterin + Molybdate <=> Molybdoenzyme molybdenum cofactor + AMP + H2O (R09735, EC 2.10.1.1). Catalysed by gephyrin: GPHN.

Lipoic acid biosynthesis, animals and bacteria, octanoyl-ACP => dihydrolipoyl-H => dihydrolipoyl-E2 (module M00883, complete in this genome)
Step 1: Octanoyl-[acp] => [Glycine cleavage system H]-N6-octanoyl-L-lysine. Octanoyl-[acp] + Glycine cleavage system H <=> [Glycine cleavage system H]-N6-octanoyl-L-lysine + Acyl-carrier protein (R12428, EC 2.3.1.181). Catalysed by lipoyl(octanoyl) transferase 2: LIPT2 (139585258).
Step 2: [Glycine cleavage system H]-N6-octanoyl-L-lysine => Dihydrolipoylprotein. [Glycine cleavage system H]-N6-octanoyl-L-lysine + [Fe-S] cluster scaffold protein carrying a [4Fe-4S]2+ cluster + 2 S-Adenosyl-L-methionine + 2 Reduced [2Fe-2S] ferredoxin + 8 H+ <=> Dihydrolipoylprotein + [Fe-S] cluster scaffold protein + 2 Hydrogen sulfide + 4 Fe2+ + 2 L-Methionine + 2 5'-Deoxyadenosine + 2 Oxidized [2Fe-2S] ferredoxin (R12424, EC 2.8.1.8). Catalysed by lipoyl synthase: LIAS (139592513).
Step 3: Dihydrolipoylprotein => Enzyme N6-(dihydrolipoyl)lysine. Dihydrolipoylprotein + Lipoyl-carrier protein E2 <=> Glycine cleavage system H + Enzyme N6-(dihydrolipoyl)lysine (R12432, EC 2.3.1.204). Catalysed by lipoyltransferase 1: LIPT1 (139591782).

Glutathione biosynthesis, glutamate => glutathione (module M00118, complete in this genome)
Step 1: L-Glutamate => gamma-L-Glutamyl-L-cysteine. ATP + L-Glutamate + L-Cysteine <=> ADP + Orthophosphate + gamma-L-Glutamyl-L-cysteine (R00894, EC 6.3.2.2). Catalysed by glutamate---cysteine ligase catalytic subunit: GCLC (139597349); glutamate---cysteine ligase regulatory subunit: GCLM (139594323).
Step 2: gamma-L-Glutamyl-L-cysteine => Glutathione. ATP + gamma-L-Glutamyl-L-cysteine + Glycine <=> ADP + Orthophosphate + Glutathione (R00497, EC 6.3.2.3). Catalysed by glutathione synthase: GSS (139599618).

De novo pyrimidine biosynthesis, glutamine (+ PRPP) => UMP (module M00051, partly present)
Step 1: L-Glutamine => Carbamoyl phosphate. 2 ATP + L-Glutamine + HCO3- + H2O <=> 2 ADP + Orthophosphate + L-Glutamate + Carbamoyl phosphate (R00575, EC 6.3.5.5). Catalysed by carbamoyl-phosphate synthase / aspartate carbamoyltransferase / dihydroorotase: CAD (139584873).
Step 2: Carbamoyl phosphate => N-Carbamoyl-L-aspartate. Carbamoyl phosphate + L-Aspartate <=> Orthophosphate + N-Carbamoyl-L-aspartate (R01397, EC 2.1.3.2). Catalysed by carbamoyl-phosphate synthase / aspartate carbamoyltransferase / dihydroorotase: CAD.
Step 3: N-Carbamoyl-L-aspartate => (S)-Dihydroorotate. (S)-Dihydroorotate + H2O <=> N-Carbamoyl-L-aspartate (R01993, EC 3.5.2.3). Catalysed by carbamoyl-phosphate synthase / aspartate carbamoyltransferase / dihydroorotase: CAD.
Step 4: (S)-Dihydroorotate => Orotate. (S)-Dihydroorotate + Quinone <=> Orotate + Hydroquinone (R01868, EC 1.3.5.2). Catalysed by dihydroorotate dehydrogenase: DHODH (139596557).
Step 5: Orotate + 5-Phospho-alpha-D-ribose 1-diphosphate => Orotidine 5'-phosphate. Orotidine 5'-phosphate + Diphosphate <=> Orotate + 5-Phospho-alpha-D-ribose 1-diphosphate (R01870, EC 2.4.2.10). Catalysed by uridine monophosphate synthetase: UMPS (139593864).
Step 6: Orotidine 5'-phosphate => UMP. Orotidine 5'-phosphate <=> UMP + CO2 (R00965, EC 4.1.1.23). Catalysed by uridine monophosphate synthetase: UMPS.

Heme biosynthesis, bacteria, glutamyl-tRNA => coproporphyrin III => heme (module M00926, partly present)
Step 1: L-Glutamyl-tRNA(Glu) => (S)-4-Amino-5-oxopentanoate. Reaction R04109.
Step 2: (S)-4-Amino-5-oxopentanoate => 5-Aminolevulinate. Reaction R02272.
Step 3: 5-Aminolevulinate => Porphobilinogen. Reaction R00036 (ALAD), as in step 2 of module M00868.
Step 4: Porphobilinogen => Hydroxymethylbilane. Reaction R00084 (HMBS), as in step 3 of module M00868.
Step 5: Hydroxymethylbilane => Uroporphyrinogen III. Reaction R03165 (UROS), as in step 4 of module M00868.
Step 6: Uroporphyrinogen III => Coproporphyrinogen III. Reaction R03197 (UROD), as in step 5 of module M00868.
Step 7: Coproporphyrinogen III => Coproporphyrin III. Coproporphyrinogen III + 3 Oxygen <=> Coproporphyrin III + 3 Hydrogen peroxide (R04178, EC 1.3.3.15). Catalysed by protoporphyrinogen/coproporphyrinogen III oxidase: PPOX.
Step 8: Coproporphyrin III => Fe-coproporphyrin III. Fe-coproporphyrin III + 2 H+ <=> Coproporphyrin III + Fe2+ (R11329, EC 4.99.1.9). Catalysed by protoporphyrin/coproporphyrin ferrochelatase: FECH.
Step 9: Fe-coproporphyrin III => Heme. Reaction R11522.

Lipoic acid biosynthesis, plants and bacteria, octanoyl-ACP => dihydrolipoyl-E2/H (module M00881, partly present)
Step 1: Octanoyl-[acp] => [Lipoyl-carrier protein E2]-N6-octanoyl-L-lysine. Octanoyl-[acp] + Lipoyl-carrier protein E2 <=> [Lipoyl-carrier protein E2]-N6-octanoyl-L-lysine + Acyl-carrier protein (R12427, EC 2.3.1.181). Catalysed by lipoyltransferase 1: LIPT1.
Step 2: [Lipoyl-carrier protein E2]-N6-octanoyl-L-lysine => Enzyme N6-(dihydrolipoyl)lysine. [Lipoyl-carrier protein E2]-N6-octanoyl-L-lysine + [Fe-S] cluster scaffold protein carrying a [4Fe-4S]2+ cluster + 2 S-Adenosyl-L-methionine + 2 Reduced [2Fe-2S] ferredoxin + 8 H+ <=> Enzyme N6-(dihydrolipoyl)lysine + [Fe-S] cluster scaffold protein + 2 Hydrogen sulfide + 4 Fe2+ + 2 L-Methionine + 2 5'-Deoxyadenosine + 2 Oxidized [2Fe-2S] ferredoxin (R12423, EC 2.8.1.8). Catalysed by lipoyl synthase: LIAS.
Step 3: From the substrate of step 1: Octanoyl-[acp] => [Glycine cleavage system H]-N6-octanoyl-L-lysine. Reaction R12428 (LIPT2), as in step 1 of module M00883.
Step 4: [Glycine cleavage system H]-N6-octanoyl-L-lysine => Dihydrolipoylprotein. Reaction R12424 (LIAS), as in step 2 of module M00883.

Further reactions
L-Glutamate => L-Glutamyl-tRNA(Glu). tRNA(Glu) + L-Glutamate + ATP <=> L-Glutamyl-tRNA(Glu) + Diphosphate + AMP (R05578, EC 6.1.1.17). Catalysed by glutamyl-tRNA synthetase: EARS2 (139598403); bifunctional glutamyl/prolyl-tRNA synthetase: EPRS1 (139589365).
Malonyl-[acp] methyl ester => 3-Ketoglutaryl-[acp] methyl ester. Malonyl-[acp] methyl ester + Malonyl-[acyl-carrier protein] <=> 3-Ketoglutaryl-[acp] methyl ester + CO2 + Acyl-carrier protein (R10115, EC 2.3.1.179). Catalysed by 3-oxoacyl-[acyl-carrier-protein] synthase II: OXSM (139591133).
Glutaryl-[acp] methyl ester => 3-Ketopimeloyl-[acp] methyl ester. Glutaryl-[acp] methyl ester + Malonyl-[acyl-carrier protein] <=> 3-Ketopimeloyl-[acp] methyl ester + CO2 + Acyl-carrier protein (R10119, EC 2.3.1.179). Catalysed by 3-oxoacyl-[acyl-carrier-protein] synthase II: OXSM.
Riboflavin => FMN. ATP + Riboflavin <=> ADP + FMN (R00549, EC 2.7.1.26). Catalysed by riboflavin kinase: RFK (139588993).
FMN => FAD. ATP + FMN <=> Diphosphate + FAD (R00161, EC 2.7.7.2). Catalysed by FAD synthetase: FLAD1 (139605472).
Cob(II)yrinate a,c diamide => Adenosyl cobyrinate a,c diamide. 2 ATP + 2 Cob(II)yrinate a,c diamide + [Reduced NADPH---hemoprotein reductase] <=> 2 Triphosphate + 2 Adenosyl cobyrinate a,c diamide + [Oxidized NADPH---hemoprotein reductase] (R12184, EC 2.5.1.17). Catalysed by cob(I)alamin adenosyltransferase: MMAB (139598623).
D-Fructose 6-phosphate => D-Mannose 6-phosphate. D-Mannose 6-phosphate <=> D-Fructose 6-phosphate (R00772, EC 5.3.1.8). Catalysed by mannose-6-phosphate isomerase: MPI (139596984).
D-Mannose 6-phosphate <=> D-Mannose 1-phosphate (R01818, EC 5.4.2.8). Catalysed by phosphomannomutase: PMM1 (139588071), PMM2 (139598212).
D-Mannose 1-phosphate => GDP-mannose. GTP + D-Mannose 1-phosphate <=> Diphosphate + GDP-mannose (R00885, EC 2.7.7.13). Catalysed by mannose-1-phosphate guanylyltransferase: GMPPA (139593761), GMPPB (139596031).
Dihydropteroate => Dihydrofolate. ATP + Dihydropteroate + L-Glutamate <=> ADP + Orthophosphate + Dihydrofolate (R02237, EC 6.3.2.17). Catalysed by folylpolyglutamate synthase: FPGS (139603314).
Dihydrofolate <=> Tetrahydrofolate. Tetrahydrofolate + NAD+ <=> Dihydrofolate + NADH + H+ (R00936, EC 1.5.1.3). Catalysed by dihydrofolate reductase: DHFR (139604133).
Dihydrofolate <=> Tetrahydrofolate. Tetrahydrofolate + NADP+ <=> Dihydrofolate + NADPH + H+ (R00939, EC 1.5.1.3). Catalysed by dihydrofolate reductase: DHFR.
2-Oxo-3-hydroxy-4-phosphobutanoate <=> O-Phospho-4-hydroxy-L-threonine. O-Phospho-4-hydroxy-L-threonine + 2-Oxoglutarate <=> 2-Oxo-3-hydroxy-4-phosphobutanoate + L-Glutamate (R05085, EC 2.6.1.52). Catalysed by phosphoserine aminotransferase: PSAT1 (139588982).
Pyridoxine phosphate => Pyridoxal phosphate. Pyridoxine phosphate + Oxygen <=> Hydrogen peroxide + Pyridoxal phosphate (R00278, EC 1.4.3.5). Catalysed by pyridoxamine 5'-phosphate oxidase: PNPO (139601511).
Thiamin monophosphate => Thiamine. Thiamin monophosphate + H2O <=> Thiamine + Orthophosphate (R02135, EC 3.1.3.1). Catalysed by alkaline phosphatase: 139595029, 139595031.
Thiamine => Thiamin diphosphate. ATP + Thiamine <=> AMP + Thiamin diphosphate (R00619, EC 2.7.6.2). Catalysed by thiamine pyrophosphokinase: TPK1 (139591274).
L-Valine <=> 3-Methyl-2-oxobutanoic acid. L-Valine + 2-Oxoglutarate <=> 3-Methyl-2-oxobutanoic acid + L-Glutamate (R01214, EC 2.6.1.42). Catalysed by branched-chain amino acid aminotransferase: BCAT1 (139585305), 139586740.
3-Aminopropanal => beta-Alanine. 3-Aminopropanal + NAD+ + H2O <=> beta-Alanine + NADH + H+ (R00904, EC 1.2.1.3). Catalysed by aldehyde dehydrogenase (NAD+): ALDH16A1 (139586750), ALDH2 (139598589), 139599889, 139599890.
7,8-Dihydroneopterin 3'-triphosphate => 7,8-Dihydroneopterin. 7,8-Dihydroneopterin 3'-triphosphate + 3 H2O <=> 7,8-Dihydroneopterin + 3 Orthophosphate (R04620, EC 3.1.3.1). Catalysed by alkaline phosphatase: 139595029, 139595031.
Phylloquinol => Vitamin K1 epoxide. Gla protein + Vitamin K1 epoxide + H2O <=> Gla protein precursor + Phylloquinol + CO2 + Oxygen (R05144, EC 4.1.1.90). Catalysed by vitamin K-dependent gamma-carboxylase: GGCX (139585205).
Vitamin K1 epoxide => Phylloquinone. Phylloquinone + Oxidized dithiothreitol + H2O <=> Vitamin K1 epoxide + Dithiothreitol (R03511, EC 1.17.4.4). Catalysed by vitamin-K-epoxide reductase (warfarin-sensitive): 139586187, VKORC1L1 (139600137).
Heme => Heme O. Heme + H2O + trans,trans-Farnesyl diphosphate <=> Heme O + Diphosphate (R07411, EC 2.5.1.141). Catalysed by heme o synthase: COX10 (139602633).
Heme O => Heme A. Heme O + H2O + 2 Acceptor <=> Heme A + 2 Reduced acceptor (R07412, EC 1.17.99.9). Catalysed by heme a synthase: COX15 (139599259).
GTP => 7,8-Dihydroneopterin 3'-triphosphate. GTP + H2O <=> 7,8-Dihydroneopterin 3'-triphosphate + Formate (R00424, EC 3.5.4.16). Catalysed by GTP cyclohydrolase IA: GCH1 (139589637).
7,8-Dihydroneopterin 3'-triphosphate => 6-Pyruvoyltetrahydropterin. 7,8-Dihydroneopterin 3'-triphosphate <=> 6-Pyruvoyltetrahydropterin + Triphosphate (R04286, EC 4.2.3.12). Catalysed by 6-pyruvoyltetrahydropterin/6-carboxytetrahydropterin synthase: PTS (139601058).
6-Pyruvoyltetrahydropterin => Tetrahydrobiopterin. Tetrahydrobiopterin + 2 NADP+ <=> 6-Pyruvoyltetrahydropterin + 2 NADPH + 2 H+ (R08208, EC 1.1.1.153). Catalysed by sepiapterin reductase: SPR (139604641).
Menaquinol => 2,3-Epoxymenaquinone. 2,3-Epoxymenaquinone + Gla protein + H2O <=> Menaquinol + Gla protein precursor + CO2 + Oxygen (R09991, EC 4.1.1.90). Catalysed by vitamin K-dependent gamma-carboxylase: GGCX.
2,3-Epoxymenaquinone => Menaquinone. 2,3-Epoxymenaquinone + Dithiothreitol <=> Menaquinone + Oxidized dithiothreitol + H2O (R09992, EC 1.17.4.4). Catalysed by vitamin-K-epoxide reductase (warfarin-sensitive): 139586187, VKORC1L1.
NAD+ => NADP+. ATP + NAD+ <=> ADP + NADP+ (R00104, EC 2.7.1.23). Catalysed by NAD+ kinase: NADK2 (139589273), NADK (139600520).
Dihydrofolate <=> Folate. Dihydrofolate + NAD+ <=> Folate + NADH + H+ (R02235, EC 1.5.1.3). Catalysed by dihydrofolate reductase: DHFR.
Folate => Tetrahydrofolate. Tetrahydrofolate + 2 NAD+ <=> Folate + 2 NADH + 2 H+ (R00937, EC 1.5.1.3). Catalysed by dihydrofolate reductase: DHFR.
Tetrahydrofolate <=> THF-L-glutamate. ATP + Tetrahydrofolate + L-Glutamate <=> ADP + Orthophosphate + THF-L-glutamate (R00942, EC 6.3.2.17). Catalysed by folylpolyglutamate synthase: FPGS.
Folate => Tetrahydrofolate. Tetrahydrofolate + 2 NADP+ <=> Folate + 2 NADPH + 2 H+ (R00940, EC 1.5.1.3). Catalysed by dihydrofolate reductase: DHFR.
Dihydrofolate <=> Folate. Dihydrofolate + NADP+ <=> Folate + NADPH + H+ (R02236, EC 1.5.1.3). Catalysed by dihydrofolate reductase: DHFR.
Enzyme N6-(dihydrolipoyl)lysine <=> Enzyme N6-(lipoyl)lysine. Enzyme N6-(dihydrolipoyl)lysine + NAD+ <=> Enzyme N6-(lipoyl)lysine + NADH + H+ (R07618, EC 1.8.1.4). Catalysed by dihydrolipoyl dehydrogenase: DLD (139588477).
beta-Carotene => Retinal. beta-Carotene + Oxygen <=> 2 Retinal (R00032, EC 1.13.11.63). Catalysed by beta-carotene 15,15'-dioxygenase: BCO1 (139596437).
Pyridoxal <=> Pyridoxal phosphate. Pyridoxal phosphate + H2O <=> Pyridoxal + Orthophosphate (R00173, EC 3.1.3.74). Catalysed by pyridoxal phosphatase: PDXP (139587998); pyridoxal phosphate phosphatase PHOSPHO2: PHOSPHO2 (139593704).
Pyridoxal <=> Pyridoxal phosphate. ATP + Pyridoxal <=> ADP + Pyridoxal phosphate (R00174, EC 2.7.1.35). Catalysed by pyridoxine kinase: PDXK (139591551).
L-Methionine => S-Adenosyl-L-methionine. Orthophosphate + Diphosphate + S-Adenosyl-L-methionine <=> ATP + L-Methionine + H2O (R00177, EC 2.5.1.6). Catalysed by S-adenosylmethionine synthetase: MAT2A (139585219), MAT1A (139595503), MAT2B (139597626).
Nicotinate => Nicotinate D-ribonucleotide. Nicotinate D-ribonucleotide + Diphosphate + ADP + Orthophosphate <=> Nicotinate + 5-Phospho-alpha-D-ribose 1-diphosphate + ATP + H2O + H+ (R01724, EC 6.3.4.21). Catalysed by nicotinate phosphoribosyltransferase: NAPRT (139587510).
Cob(I)alamin => Cobamide coenzyme. ATP + Cob(I)alamin <=> Triphosphate + Cobamide coenzyme (R01492, EC 2.5.1.17). Catalysed by cob(I)alamin adenosyltransferase: MMAB.
Pyridoxine <=> Pyridoxine phosphate. ATP + Pyridoxine <=> ADP + Pyridoxine phosphate (R01909, EC 2.7.1.35). Catalysed by pyridoxine kinase: PDXK.
Pyridoxine <=> Pyridoxine phosphate. Pyridoxine + Orthophosphate <=> Pyridoxine phosphate + H2O (R01911, EC 3.1.3.74). Catalysed by pyridoxal phosphatase: PDXP; pyridoxal phosphate phosphatase PHOSPHO2: PHOSPHO2.
L-Cysteine => [Enzyme]-S-sulfanylcysteine. [Enzyme]-cysteine + L-Cysteine <=> [Enzyme]-S-sulfanylcysteine + L-Alanine (R07460, EC 2.8.1.7). Catalysed by cysteine desulfurase: NFS1 (139604296).
Retinol <=> Retinal. Retinol + NADP+ <=> Retinal + NADPH + H+ (R08379, EC 1.1.1.300). Catalysed by short-chain dehydrogenase/reductase 3: DHRS3 (139600560); retinol dehydrogenase 12: 139590055.
7,8-Dihydrobiopterin => Tetrahydrobiopterin. Tetrahydrobiopterin + NADP+ <=> 7,8-Dihydrobiopterin + NADPH + H+ (R11765, EC 1.5.1.3). Catalysed by dihydrofolate reductase: DHFR.
THF-polyglutamate <=> THF-polyglutamate. ATP + THF-polyglutamate(n) + L-Glutamate <=> ADP + Orthophosphate + THF-polyglutamate(n+1) (R04241, EC 6.3.2.17). Catalysed by folylpolyglutamate synthase: FPGS.
THF-polyglutamate => Tetrahydrofolate. THF-polyglutamate + (n-1) H2O <=> Tetrahydrofolate + (n-1) L-Glutamate (R04242, EC 3.4.19.9). Catalysed by gamma-glutamyl hydrolase: GGH (139586595).

Modules complete in this genome
Ubiquinone biosynthesis, eukaryotes, 4-hydroxybenzoate + polyprenyl-PP => ubiquinone (M00128)
Ascorbate biosynthesis, animals, glucose-1P => ascorbate (M00129)
Adenine ribonucleotide biosynthesis, IMP => ADP,ATP (M00049)
Pyrimidine ribonucleotide biosynthesis, UMP => UDP/UTP,CDP/CTP (M00052)
C1-unit interconversion, eukaryotes (M00141)
Glutathione biosynthesis, glutamate => glutathione (M00118)
Coenzyme A biosynthesis, pantothenate => CoA (M00120)
Heme biosynthesis, animals and fungi, glycine => heme (M00868)
Tetrahydrobiopterin biosynthesis, GTP => BH4 (M00842)
Lipoic acid biosynthesis, eukaryotes, octanoyl-ACP => dihydrolipoyl-H (M00882)
Lipoic acid biosynthesis, animals and bacteria, octanoyl-ACP => dihydrolipoyl-H => dihydrolipoyl-E2 (M00883)
Molybdenum cofactor biosynthesis, GTP => molybdenum cofactor (M00880)
NAD biosynthesis, tryptophan => quinolinate => NAD (M00912)
